blankName (bioengtaltech/eciYali5-GEM): genome-scale metabolic model of Yarrowia lipolytica CLIB122
File ecOBEe_pooled.yml in the GitHub repository bioengtaltech/eciYali5-GEM.
This file was generated using the exportModel function in RAVEN Toolbox 2 and OutputSBML in libSBML

The model has 3968 reactions, 2582 metabolites and 905 genes. Metabolites by compartment: cytoplasm 1474, mitochondrion 283, extracellular 160, peroxisome 125, endoplasmic reticulum membrane 110, endoplasmic reticulum 87, lipid particle 86, Golgi 61, cell envelope 53, mitochondrial membrane 47, nucleus 45, vacuole 18, vacuolar membrane 17, Golgi membrane 16.

Subsystems (reactions, genes):
- Reactions with no subsystem: 997, 894
- Transport, extracellular: 246, 0
- Transport, mitochondrion: 157, 0
- Exchange: 151, 1
- Purine metabolism: 134, 55
- Fatty acid degradation: 127, 18
- Transport, ER membrane: 108, 0
- Pyrimidine metabolism: 103, 28
- Sphingolipid metabolism: 89, 11
- Alkane metabolism: 89, 13
- Transport, ER to Golgi: 80, 0
- Inositol phosphate metabolism: 78, 26
- Transport, peroxisome: 74, 0
- Glycerophospholipid metabolism: 67, 28
- Transport, nucleus: 60, 0
- Transport, lipid particle: 56, 0
- Terpenoid backbone biosynthesis: 55, 9
- Steroid biosynthesis: 54, 18
- Transport, ER membrane to lipid particle: 48, 0
- Fatty acid metabolism: 44, 13
- Arginine and proline metabolism: 43, 25
- Glycolysis/Gluconeogenesis: 42, 27
- Transport, envelope: 42, 0
- Fatty acid elongation: 41, 6
- Glycerolipid metabolism: 40, 27
- Transport, ER: 40, 0
- Glycine, serine and threonine metabolism: 39, 23
- Phenylalanine, tyrosine and tryptophan biosynthesis: 38, 17
- Valine, leucine and isoleucine biosynthesis: 31, 13
- Glyoxylate and dicarboxylate metabolism: 31, 17
- One carbon pool by folate: 29, 10
- Aminoacyl-tRNA biosynthesis: 29, 26
- Cysteine and methionine metabolism: 28, 20
- Nicotinate and nicotinamide metabolism: 28, 15
- Citrate cycle (TCA cycle): 27, 22
- Fatty acid biosynthesis: 25, 9
- Transport, vacuole: 24, 3
- Pentose and glucuronate interconversions: 23, 14
- Amino sugar and nucleotide sugar metabolism: 22, 16
- Alanine, aspartate and glutamate metabolism: 22, 10
- Transport, ER membrane to cell envelope: 22, 0
- Pyruvate metabolism: 20, 15
- Model specific: 20, 0
- Starch and sucrose metabolism: 19, 21
- Pentose phosphate pathway: 18, 11
- Lysine biosynthesis: 18, 10
- Transport, mitochondrial membrane: 18, 0
- Folate biosynthesis: 17, 9
- Glutathione metabolism: 17, 10
- Glycosylphosphatidylinositol (GPI)-anchor biosynthesis: 16, 9
- Fructose and mannose metabolism: 16, 10
- Transport, vacuolar membrane: 14, 0
- Transport, ER membrane to vacuolar membrane: 14, 0
- Methane metabolism: 14, 12
- Porphyrin and chlorophyll metabolism: 13, 14
- Oxidative phosphorylation: 13, 41
- Tryptophan metabolism: 12, 8
- Pantothenate and CoA biosynthesis: 12, 10
- Transport, Golgi membrane: 12, 0
- Transport, mitochondrion to mitochondrial membrane: 12, 0
- Arachidonic acid metabolism: 12, 1
- Riboflavin metabolism: 11, 9
- Ubiquinone and other terpenoid-quinone biosynthesis: 11, 10
- Transport, Golgi: 10, 0
- N-Glycan biosynthesis: 10, 10
- Histidine metabolism: 10, 8
- Galactose metabolism: 9, 5
- Thiamine metabolism: 9, 4
- Transport, ER membrane to Golgi membrane: 9, 0
- Transport, ER membrane to mitochondrial membrane: 8, 0
- Sulfur metabolism: 7, 8
- Vitamin B6 metabolism: 7, 3
- Transport, ER to ER membrane: 7, 0
- Propanoate metabolism: 6, 5
- Biotin metabolism: 6, 3
- Valine, leucine and isoleucine degradation: 6, 6
- Nitrogen metabolism: 5, 0
- beta-Alanine metabolism: 5, 5
- Synthesis and degradation of ketone bodies: 5, 3
- Exchange and demand reactions: 5, 0
- ATPase: 4, 14
- Thioredoxin: 4, 5
- Lysine degradation: 4, 3
- Butanoate metabolism: 3, 3
- Phenylalanine metabolism: 3, 3
- Fatty acid desaturation: 2, 1
- Transport, ER membrane to nucleus: 2, 0
- C5-branched dibasic acid metabolism: 2, 2
- Carbon metabolism: 2, 1
- Taurine and hypotaurine metabolism: 1, 1
- Polyprenyl biosynthesis: 1, 1
- Transport, golgi: 1, 0
- Maintenance: 1, 1
- Diphtamide biosynthesis: 1, 1
- Cysteine and methionine metabolism, one carbon pool by folate: 1, 1

Biomass reaction biomass pseudoreaction: 20.7187 ATP + protein + lipids + carbohydrate + DNA + RNA + ion + 20.7187 H2O => 20.7187 H+_p+1 + biomass + 20.7187 ADP + 20.7187 phosphate